Pathway: Biosynthesis of amino acids - Sphingomonas qomolangmaensis
KEGG pathway sqo01230
Organism: Sphingomonas qomolangmaensis (Prokaryotes > Bacteria > Alphaproteobacteria > Sphingomonas)
Genes are placed on KEGG's reference pathway by orthology. The organism may not use every step.
Class: Pathway map

[Valine/isoleucine biosynthesis, pyruvate => valine / 2-oxobutanoate => isoleucine (module M00019, complete in this genome)]
(1) Pyruvate => (S)-2-Acetolactate. (S)-2-Acetolactate + CO2 <=> 2 Pyruvate (R00226, EC 2.2.1.6). Catalysed by acetolactate synthase I/II/III large subunit: NMP03_06035, NMP03_08290; acetolactate synthase I/III small subunit: ilvN (NMP03_06040).
(2) (S)-2-Acetolactate <=> 3-Hydroxy-3-methyl-2-oxobutanoic acid (R05071, EC 1.1.1.86). Catalysed by ketol-acid reductoisomerase: ilvC (NMP03_06045).
(3) 3-Hydroxy-3-methyl-2-oxobutanoic acid => (R)-2,3-Dihydroxy-3-methylbutanoate. (R)-2,3-Dihydroxy-3-methylbutanoate + NADP+ <=> 3-Hydroxy-3-methyl-2-oxobutanoic acid + NADPH + H+ (R04440, EC 1.1.1.86). Catalysed by ketol-acid reductoisomerase: ilvC.
* Alternative to steps 2-3: (S)-2-Acetolactate => (R)-2,3-Dihydroxy-3-methylbutanoate. (R)-2,3-Dihydroxy-3-methylbutanoate + NADP+ <=> (S)-2-Acetolactate + NADPH + H+ (R04439, EC 1.1.1.86). Catalysed by ketol-acid reductoisomerase: ilvC.
(4) (R)-2,3-Dihydroxy-3-methylbutanoate => 3-Methyl-2-oxobutanoic acid. (R)-2,3-Dihydroxy-3-methylbutanoate <=> 3-Methyl-2-oxobutanoic acid + H2O (R04441, EC 4.2.1.9). Catalysed by dihydroxy-acid dehydratase: ilvD (NMP03_04655).
(5) 3-Methyl-2-oxobutanoic acid <=> L-Valine. L-Valine + 2-Oxoglutarate <=> 3-Methyl-2-oxobutanoic acid + L-Glutamate (R01214, EC 2.6.1.42). Catalysed by branched-chain amino acid aminotransferase: NMP03_07175.
(6) New starting compound: 2-Oxobutanoate => (S)-2-Aceto-2-hydroxybutanoate. Pyruvate + 2-Oxobutanoate <=> (S)-2-Aceto-2-hydroxybutanoate + CO2 (R08648, EC 2.2.1.6). Catalysed by acetolactate synthase I/II/III large subunit: NMP03_06035, NMP03_08290; acetolactate synthase I/III small subunit: ilvN.
(7) (S)-2-Aceto-2-hydroxybutanoate <=> (R)-3-Hydroxy-3-methyl-2-oxopentanoate (R05069, EC 1.1.1.86). Catalysed by ketol-acid reductoisomerase: ilvC.
(8) (R)-3-Hydroxy-3-methyl-2-oxopentanoate => (R)-2,3-Dihydroxy-3-methylpentanoate. (R)-2,3-Dihydroxy-3-methylpentanoate + NADP+ <=> (R)-3-Hydroxy-3-methyl-2-oxopentanoate + NADPH + H+ (R05068, EC 1.1.1.86). Catalysed by ketol-acid reductoisomerase: ilvC.
(9) (R)-2,3-Dihydroxy-3-methylpentanoate => (S)-3-Methyl-2-oxopentanoic acid. (R)-2,3-Dihydroxy-3-methylpentanoate <=> (S)-3-Methyl-2-oxopentanoic acid + H2O (R05070, EC 4.2.1.9). Catalysed by dihydroxy-acid dehydratase: ilvD.
(10) (S)-3-Methyl-2-oxopentanoic acid <=> L-Isoleucine. L-Isoleucine + 2-Oxoglutarate <=> (S)-3-Methyl-2-oxopentanoic acid + L-Glutamate (R02199, EC 2.6.1.42). Catalysed by branched-chain amino acid aminotransferase: NMP03_07175.

[Shikimate pathway, phosphoenolpyruvate + erythrose-4P => chorismate (module M00022, complete in this genome)]
(1) Phosphoenolpyruvate + D-Erythrose 4-phosphate => 2-Dehydro-3-deoxy-D-arabino-heptonate 7-phosphate. Phosphoenolpyruvate + D-Erythrose 4-phosphate + H2O <=> 2-Dehydro-3-deoxy-D-arabino-heptonate 7-phosphate + Orthophosphate (R01826, EC 2.5.1.54). Catalysed by 3-deoxy-7-phosphoheptulonate synthase: NMP03_02825.
(2) 2-Dehydro-3-deoxy-D-arabino-heptonate 7-phosphate => 3-Dehydroquinate. 2-Dehydro-3-deoxy-D-arabino-heptonate 7-phosphate <=> 3-Dehydroquinate + Orthophosphate (R03083, EC 4.2.3.4). Catalysed by 3-dehydroquinate synthase: aroB (NMP03_08605).
(3) 3-Dehydroquinate => 3-Dehydroshikimate. 3-Dehydroquinate <=> 3-Dehydroshikimate + H2O (R03084, EC 4.2.1.10). Catalysed by 3-dehydroquinate dehydratase II: aroQ (NMP03_08310).
(4) 3-Dehydroshikimate => Shikimate. Shikimate + NADP+ <=> 3-Dehydroshikimate + NADPH + H+ (R02413, EC 1.1.1.25). Catalysed by shikimate dehydrogenase: NMP03_12150.
(5) Shikimate => Shikimate 3-phosphate. ATP + Shikimate <=> ADP + Shikimate 3-phosphate (R02412, EC 2.7.1.71). Catalysed by shikimate kinase: NMP03_08600.
(6) Shikimate 3-phosphate => 5-O-(1-Carboxyvinyl)-3-phosphoshikimate. Phosphoenolpyruvate + Shikimate 3-phosphate <=> Orthophosphate + 5-O-(1-Carboxyvinyl)-3-phosphoshikimate (R03460, EC 2.5.1.19). Catalysed by 3-phosphoshikimate 1-carboxyvinyltransferase: aroA (NMP03_06545).
(7) 5-O-(1-Carboxyvinyl)-3-phosphoshikimate => Chorismate. 5-O-(1-Carboxyvinyl)-3-phosphoshikimate <=> Chorismate + Orthophosphate (R01714, EC 4.2.3.5). Catalysed by chorismate synthase: aroC (NMP03_11555).

[Tryptophan biosynthesis, chorismate => tryptophan (module M00023, complete in this genome)]
(1) Chorismate => Anthranilate. Chorismate + Ammonia <=> Anthranilate + Pyruvate + H2O (R00985, EC 4.1.3.27). Catalysed by anthranilate synthase component I: NMP03_04980; anthranilate synthase component II: NMP03_04990. Alternatively: Chorismate + L-Glutamine <=> Anthranilate + Pyruvate + L-Glutamate (R00986, EC 4.1.3.27). Catalysed by anthranilate synthase component I: NMP03_04980; anthranilate synthase component II: NMP03_04990.
(2) Anthranilate => N-(5-Phospho-D-ribosyl)anthranilate. N-(5-Phospho-D-ribosyl)anthranilate + Diphosphate <=> Anthranilate + 5-Phospho-alpha-D-ribose 1-diphosphate (R01073, EC 2.4.2.18). Catalysed by anthranilate phosphoribosyltransferase: trpD (NMP03_04995).
(3) N-(5-Phospho-D-ribosyl)anthranilate <=> 1-(2-Carboxyphenylamino)-1-deoxy-D-ribulose 5-phosphate (R03509, EC 5.3.1.24). Catalysed by phosphoribosylanthranilate isomerase: NMP03_05720.
(4) 1-(2-Carboxyphenylamino)-1-deoxy-D-ribulose 5-phosphate => Indoleglycerol phosphate. 1-(2-Carboxyphenylamino)-1-deoxy-D-ribulose 5-phosphate <=> Indoleglycerol phosphate + CO2 + H2O (R03508, EC 4.1.1.48). Catalysed by indole-3-glycerol phosphate synthase: trpC (NMP03_05000).
(5) Indoleglycerol phosphate => L-Tryptophan. L-Serine + Indoleglycerol phosphate <=> L-Tryptophan + D-Glyceraldehyde 3-phosphate + H2O (R02722, EC 4.2.1.20). Catalysed by tryptophan synthase alpha chain: trpA (NMP03_05735); tryptophan synthase beta chain: trpB (NMP03_05725).

[Glycolysis, core module involving three-carbon compounds (module M00002, complete in this genome)]
(1) Glycerone phosphate <=> D-Glyceraldehyde 3-phosphate. D-Glyceraldehyde 3-phosphate <=> Glycerone phosphate (R01015, EC 5.3.1.1). Catalysed by triosephosphate isomerase (TIM): tpiA (NMP03_04970).
(2) D-Glyceraldehyde 3-phosphate <=> 3-Phospho-D-glyceroyl phosphate. D-Glyceraldehyde 3-phosphate + Orthophosphate + NAD+ <=> 3-Phospho-D-glyceroyl phosphate + NADH + H+ (R01061, EC 1.2.1.12). Catalysed by glyceraldehyde 3-phosphate dehydrogenase (phosphorylating): gap (NMP03_03370).
(3) 3-Phospho-D-glyceroyl phosphate <=> 3-Phospho-D-glycerate. ATP + 3-Phospho-D-glycerate <=> ADP + 3-Phospho-D-glyceroyl phosphate (R01512, EC 2.7.2.3). Catalysed by phosphoglycerate kinase: NMP03_03380.
(4) 3-Phospho-D-glycerate <=> 2-Phospho-D-glycerate. 2-Phospho-D-glycerate <=> 3-Phospho-D-glycerate (R01518, EC 5.4.2.11). Catalysed by 2,3-bisphosphoglycerate-dependent phosphoglycerate mutase: gpmA (NMP03_11385).
(5) 2-Phospho-D-glycerate <=> Phosphoenolpyruvate. 2-Phospho-D-glycerate <=> Phosphoenolpyruvate + H2O (R00658, EC 4.2.1.11). Catalysed by enolase 1/2/3: eno (NMP03_03630).
(6) Phosphoenolpyruvate => Pyruvate. ATP + Pyruvate <=> ADP + Phosphoenolpyruvate (R00200, EC 2.7.1.40). Catalysed by pyruvate kinase: pyk (NMP03_11355).

[Threonine biosynthesis, aspartate => homoserine => threonine (module M00018, complete in this genome)]
(1) L-Aspartate => 4-Phospho-L-aspartate. ATP + L-Aspartate <=> ADP + 4-Phospho-L-aspartate (R00480, EC 2.7.2.4). Catalysed by aspartate kinase: NMP03_11870.
(2) 4-Phospho-L-aspartate => L-Aspartate 4-semialdehyde. L-Aspartate 4-semialdehyde + Orthophosphate + NADP+ <=> 4-Phospho-L-aspartate + NADPH + H+ (R02291, EC 1.2.1.11). Catalysed by aspartate-semialdehyde dehydrogenase: NMP03_05235.
(3) L-Aspartate 4-semialdehyde => L-Homoserine. L-Homoserine + NAD+ <=> L-Aspartate 4-semialdehyde + NADH + H+ (R01773, EC 1.1.1.3). Catalysed by homoserine dehydrogenase: NMP03_09895. Alternatively: L-Homoserine + NADP+ <=> L-Aspartate 4-semialdehyde + NADPH + H+ (R01775, EC 1.1.1.3). Catalysed by homoserine dehydrogenase: NMP03_09895.
(4) L-Homoserine => O-Phospho-L-homoserine. ATP + L-Homoserine <=> ADP + O-Phospho-L-homoserine (R01771, EC 2.7.1.39). Catalysed by homoserine kinase type II: thrB (NMP03_09165).
(5) O-Phospho-L-homoserine => L-Threonine. O-Phospho-L-homoserine + H2O <=> L-Threonine + Orthophosphate (R01466, EC 4.2.3.1). Catalysed by threonine synthase: NMP03_01040, thrC (NMP03_10350).

[Ornithine biosynthesis, glutamate => ornithine (module M00028, complete in this genome)]
(1) L-Glutamate => N-Acetyl-L-glutamate. Acetyl-CoA + L-Glutamate <=> CoA + N-Acetyl-L-glutamate (R00259, EC 2.3.1.1). Catalysed by glutamate N-acetyltransferase / amino-acid N-acetyltransferase: argJ (NMP03_05150).
(2) N-Acetyl-L-glutamate => N-Acetyl-L-glutamate 5-phosphate. ATP + N-Acetyl-L-glutamate <=> ADP + N-Acetyl-L-glutamate 5-phosphate (R02649, EC 2.7.2.8). Catalysed by acetylglutamate kinase: argB (NMP03_11255).
(3) N-Acetyl-L-glutamate 5-phosphate => N-Acetyl-L-glutamate 5-semialdehyde. N-Acetyl-L-glutamate 5-semialdehyde + Orthophosphate + NADP+ <=> N-Acetyl-L-glutamate 5-phosphate + NADPH + H+ (R03443, EC 1.2.1.38). Catalysed by N-acetyl-gamma-glutamyl-phosphate reductase: argC (NMP03_04045).
(4) N-Acetyl-L-glutamate 5-semialdehyde => N-Acetylornithine. N-Acetylornithine + 2-Oxoglutarate <=> N-Acetyl-L-glutamate 5-semialdehyde + L-Glutamate (R02283, EC 2.6.1.11). Catalysed by acetylornithine/N-succinyldiaminopimelate aminotransferase: NMP03_00135.
(5) N-Acetylornithine => L-Ornithine. N-Acetylornithine + L-Glutamate <=> L-Ornithine + N-Acetyl-L-glutamate (R02282, EC 2.3.1.35). Catalysed by glutamate N-acetyltransferase / amino-acid N-acetyltransferase: argJ.

[Pentose phosphate pathway, non-oxidative phase, fructose-6P => ribose-5P (module M00007, complete in this genome)]
(1) D-Fructose 6-phosphate + D-Glyceraldehyde 3-phosphate <=> D-Erythrose 4-phosphate + D-Xylulose 5-phosphate (R01067, EC 2.2.1.1). Catalysed by transketolase: tkt (NMP03_03365).
(2) D-Erythrose 4-phosphate + D-Fructose 6-phosphate <=> Sedoheptulose 7-phosphate + D-Glyceraldehyde 3-phosphate. Sedoheptulose 7-phosphate + D-Glyceraldehyde 3-phosphate <=> D-Erythrose 4-phosphate + D-Fructose 6-phosphate (R08575, EC 2.2.1.2). Catalysed by transaldolase: fsa (NMP03_10650).
(3) Sedoheptulose 7-phosphate + D-Glyceraldehyde 3-phosphate <=> D-Ribose 5-phosphate + D-Xylulose 5-phosphate (R01641, EC 2.2.1.1). Catalysed by transketolase: tkt.
(4) D-Xylulose 5-phosphate <=> D-Ribulose 5-phosphate. D-Ribulose 5-phosphate <=> D-Xylulose 5-phosphate (R01529, EC 5.1.3.1). Catalysed by ribulose-phosphate 3-epimerase: rpe (NMP03_12500).
(5) D-Ribulose 5-phosphate <=> D-Ribose 5-phosphate. D-Ribose 5-phosphate <=> D-Ribulose 5-phosphate (R01056, EC 5.3.1.6). Catalysed by ribose 5-phosphate isomerase B: rpiB (NMP03_13280).

[Serine biosynthesis, glycerate-3P => serine (module M00020, complete in this genome)]
(1) 3-Phospho-D-glycerate <=> 3-Phosphonooxypyruvate. 3-Phospho-D-glycerate + NAD+ <=> 3-Phosphonooxypyruvate + NADH + H+ (R01513, EC 1.1.1.95). Catalysed by D-3-phosphoglycerate dehydrogenase / 2-oxoglutarate reductase: serA (NMP03_10415).
(2) 3-Phosphonooxypyruvate <=> O-Phospho-L-serine. O-Phospho-L-serine + 2-Oxoglutarate <=> 3-Phosphonooxypyruvate + L-Glutamate (R04173, EC 2.6.1.52). Catalysed by phosphoserine aminotransferase: NMP03_10420.
(3) O-Phospho-L-serine => L-Serine. O-Phospho-L-serine + H2O <=> L-Serine + Orthophosphate (R00582, EC 3.1.3.3). Catalysed by phosphoserine phosphatase: serB (NMP03_06025).

[Citrate cycle, first carbon oxidation, oxaloacetate => 2-oxoglutarate (module M00010, complete in this genome)]
(1) Oxaloacetate + Acetyl-CoA => Citrate. Citrate + CoA <=> Acetyl-CoA + H2O + Oxaloacetate (R00351, EC 2.3.3.1). Catalysed by citrate synthase: NMP03_05050, NMP03_05545.
(2) Citrate => Isocitrate. Citrate <=> cis-Aconitate + H2O (R01325, EC 4.2.1.3). Catalysed by aconitate hydratase: acnA (NMP03_10000). Then: Isocitrate <=> cis-Aconitate + H2O (R01900, EC 4.2.1.3). Catalysed by aconitate hydratase: acnA. Alternatively: Citrate <=> Isocitrate (R01324, EC 4.2.1.3). Catalysed by aconitate hydratase: acnA.
(3) Isocitrate => 2-Oxoglutarate. Isocitrate + NADP+ <=> Oxalosuccinate + NADPH + H+ (R01899, EC 1.1.1.42). Catalysed by isocitrate dehydrogenase: NMP03_04105. Then: Oxalosuccinate <=> 2-Oxoglutarate + CO2 (R00268, EC 1.1.1.42). Catalysed by isocitrate dehydrogenase: NMP03_04105. Alternatively: Isocitrate + NADP+ <=> 2-Oxoglutarate + CO2 + NADPH + H+ (R00267, EC 1.1.1.42). Catalysed by isocitrate dehydrogenase: NMP03_04105.

[Proline biosynthesis, glutamate => proline (module M00015, complete in this genome)]
(1) L-Glutamate => L-Glutamyl 5-phosphate. ATP + L-Glutamate <=> ADP + L-Glutamyl 5-phosphate (R00239, EC 2.7.2.11). Catalysed by glutamate 5-kinase: proB (NMP03_07885).
(2) L-Glutamyl 5-phosphate => L-Glutamate 5-semialdehyde. L-Glutamate 5-semialdehyde + Orthophosphate + NADP+ <=> L-Glutamyl 5-phosphate + NADPH + H+ (R03313, EC 1.2.1.41). Catalysed by glutamate-5-semialdehyde dehydrogenase: NMP03_11820.
(3) L-Glutamate 5-semialdehyde => (S)-1-Pyrroline-5-carboxylate. L-Glutamate 5-semialdehyde <=> (S)-1-Pyrroline-5-carboxylate + H2O (R03314). Non-enzymatic.
(4) (S)-1-Pyrroline-5-carboxylate => L-Proline. L-Proline + NADP+ <=> (S)-1-Pyrroline-5-carboxylate + NADPH + H+ (R01251, EC 1.5.1.2). Catalysed by pyrroline-5-carboxylate reductase: NMP03_07160.

[Arginine biosynthesis, ornithine => arginine (module M00844, complete in this genome)]
(1) Carbamoyl phosphate + L-Ornithine => L-Citrulline. Carbamoyl phosphate + L-Ornithine <=> Orthophosphate + L-Citrulline (R01398, EC 2.1.3.3). Catalysed by ornithine carbamoyltransferase: argF (NMP03_00140).
(2) L-Citrulline + L-Aspartate => N-(L-Arginino)succinate. ATP + L-Citrulline + L-Aspartate <=> AMP + Diphosphate + N-(L-Arginino)succinate (R01954, EC 6.3.4.5). Catalysed by argininosuccinate synthase: NMP03_11390.
(3) N-(L-Arginino)succinate => L-Arginine + Fumarate. N-(L-Arginino)succinate <=> Fumarate + L-Arginine (R01086, EC 4.3.2.1). Catalysed by argininosuccinate lyase: argH (NMP03_13820).

[Cysteine biosynthesis, serine => cysteine (module M00021, complete in this genome)]
(1) L-Serine => O-Acetyl-L-serine. L-Serine + Acetyl-CoA <=> O-Acetyl-L-serine + CoA (R00586, EC 2.3.1.30). Catalysed by serine O-acetyltransferase: NMP03_06905.
(2) O-Acetyl-L-serine + Hydrogen sulfide => L-Cysteine. O-Acetyl-L-serine + Hydrogen sulfide <=> L-Cysteine + Acetate (R00897, EC 2.5.1.47). Catalysed by cysteine synthase: NMP03_00620, cysK (NMP03_05825).

[Lysine biosynthesis, succinyl-DAP pathway, aspartate => lysine (module M00016, partly present)]
(1) L-Aspartate => 4-Phospho-L-aspartate. Reaction R00480 (NMP03_11870), as in step 1 of module M00018.
(2) 4-Phospho-L-aspartate => L-Aspartate 4-semialdehyde. Reaction R02291 (NMP03_05235), as in step 2 of module M00018.
(3) L-Aspartate 4-semialdehyde => (2S,4S)-4-Hydroxy-2,3,4,5-tetrahydrodipicolinate. L-Aspartate 4-semialdehyde + Pyruvate <=> (2S,4S)-4-Hydroxy-2,3,4,5-tetrahydrodipicolinate + H2O (R10147, EC 4.3.3.7). Catalysed by 4-hydroxy-tetrahydrodipicolinate synthase: dapA (NMP03_03860).
(4) (2S,4S)-4-Hydroxy-2,3,4,5-tetrahydrodipicolinate => 2,3,4,5-Tetrahydrodipicolinate. 2,3,4,5-Tetrahydrodipicolinate + NAD+ + H2O <=> (2S,4S)-4-Hydroxy-2,3,4,5-tetrahydrodipicolinate + NADH + H+ (R04198, EC 1.17.1.8). Catalysed by 4-hydroxy-tetrahydrodipicolinate reductase: dapB (NMP03_14820). Alternatively: 2,3,4,5-Tetrahydrodipicolinate + NADP+ + H2O <=> (2S,4S)-4-Hydroxy-2,3,4,5-tetrahydrodipicolinate + NADPH + H+ (R04199, EC 1.17.1.8). Catalysed by 4-hydroxy-tetrahydrodipicolinate reductase: dapB.
(5) 2,3,4,5-Tetrahydrodipicolinate => N-Succinyl-2-L-amino-6-oxoheptanedioate. Succinyl-CoA + 2,3,4,5-Tetrahydrodipicolinate + H2O <=> CoA + N-Succinyl-2-L-amino-6-oxoheptanedioate (R04365, EC 2.3.1.117). Catalysed by 2,3,4,5-tetrahydropyridine-2,6-dicarboxylate N-succinyltransferase: dapD (NMP03_09980).
(6) N-Succinyl-2-L-amino-6-oxoheptanedioate => N-Succinyl-LL-2,6-diaminoheptanedioate. N-Succinyl-LL-2,6-diaminoheptanedioate + 2-Oxoglutarate <=> N-Succinyl-2-L-amino-6-oxoheptanedioate + L-Glutamate (R04475, EC 2.6.1.17). Catalysed by acetylornithine/N-succinyldiaminopimelate aminotransferase: NMP03_00135.
(7) N-Succinyl-LL-2,6-diaminoheptanedioate => LL-2,6-Diaminoheptanedioate. N-Succinyl-LL-2,6-diaminoheptanedioate + H2O <=> Succinate + LL-2,6-Diaminoheptanedioate (R02734, EC 3.5.1.18). Catalysed by succinyl-diaminopimelate desuccinylase: dapE (NMP03_02020).
(8) LL-2,6-Diaminoheptanedioate => meso-2,6-Diaminoheptanedioate. Reaction R02735. No gene is listed for this step.
(9) meso-2,6-Diaminoheptanedioate => L-Lysine. meso-2,6-Diaminoheptanedioate <=> L-Lysine + CO2 (R00451, EC 4.1.1.20). Catalysed by diaminopimelate decarboxylase: NMP03_03090, lysA (NMP03_13830).

[Methionine biosynthesis, aspartate => homoserine => methionine (module M00017, partly present)]
(1) L-Aspartate => 4-Phospho-L-aspartate. Reaction R00480 (NMP03_11870), as in step 1 of module M00018.
(2) 4-Phospho-L-aspartate => L-Aspartate 4-semialdehyde. Reaction R02291 (NMP03_05235), as in step 2 of module M00018.
(3) L-Aspartate 4-semialdehyde => L-Homoserine. Reaction R01773 (NMP03_09895), as in step 3 of module M00018. Alternatively: Reaction R01775 (NMP03_09895), as in step 3 of module M00018.
(4) L-Homoserine => O-Succinyl-L-homoserine. Succinyl-CoA + L-Homoserine <=> CoA + O-Succinyl-L-homoserine (R01777, EC 2.3.1.46). Catalysed by homoserine O-acetyltransferase/O-succinyltransferase: NMP03_13630.
(5) O-Succinyl-L-homoserine => L-Cystathionine. Reaction R03260. No gene is listed for this step.
(6) From the product of step 3: L-Homoserine => O-Phospho-L-homoserine. Reaction R01771 (thrB), as in step 4 of module M00018.
(7) O-Phospho-L-homoserine => L-Cystathionine. Reaction R13363. No gene is listed for this step.
(8) L-Cystathionine => L-Homocysteine. L-Cystathionine + H2O <=> L-Homocysteine + Ammonia + Pyruvate (R01286, EC 4.4.1.13). Catalysed by cysteine-S-conjugate beta-lyase: metC (NMP03_11415).
(9) L-Homocysteine => L-Methionine. 5-Methyltetrahydrofolate + L-Homocysteine <=> Tetrahydrofolate + L-Methionine (R00946, EC 2.1.1.13). Catalysed by 5-methyltetrahydrofolate--homocysteine methyltransferase: NMP03_06745, NMP03_06750. Alternatively: 5-Methyltetrahydropteroyltri-L-glutamate + L-Homocysteine <=> Tetrahydropteroyltri-L-glutamate + L-Methionine (R04405, EC 2.1.1.14). Catalysed by 5-methyltetrahydropteroyltriglutamate--homocysteine methyltransferase: NMP03_05565.

[Histidine biosynthesis, PRPP => histidine (module M00026, partly present)]
(1) 5-Phospho-alpha-D-ribose 1-diphosphate => 1-(5-Phospho-D-ribosyl)-ATP. 1-(5-Phospho-D-ribosyl)-ATP + Diphosphate <=> ATP + 5-Phospho-alpha-D-ribose 1-diphosphate (R01071, EC 2.4.2.17). Catalysed by ATP phosphoribosyltransferase: hisG (NMP03_11025).
(2) 1-(5-Phospho-D-ribosyl)-ATP => Phosphoribosyl-AMP. Reaction R04035. No gene is listed for this step.
(3) Phosphoribosyl-AMP => 5-(5-Phospho-D-ribosylaminoformimino)-1-(5-phosphoribosyl)-imidazole-4-carboxamide. Phosphoribosyl-AMP + H2O <=> 5-(5-Phospho-D-ribosylaminoformimino)-1-(5-phosphoribosyl)-imidazole-4-carboxamide (R04037, EC 3.5.4.19). Catalysed by phosphoribosyl-AMP cyclohydrolase: hisI (NMP03_05850).
(4) 5-(5-Phospho-D-ribosylaminoformimino)-1-(5-phosphoribosyl)-imidazole-4-carboxamide <=> N-(5'-Phospho-D-1'-ribulosylformimino)-5-amino-1-(5''-phospho-D-ribosyl)-4-imidazolecarboxamide (R04640, EC 5.3.1.16). Catalysed by phosphoribosylformimino-5-aminoimidazole carboxamide ribotide isomerase: hisA (NMP03_08935).
(5) N-(5'-Phospho-D-1'-ribulosylformimino)-5-amino-1-(5''-phospho-D-ribosyl)-4-imidazolecarboxamide => D-erythro-1-(Imidazol-4-yl)glycerol 3-phosphate. N-(5'-Phospho-D-1'-ribulosylformimino)-5-amino-1-(5''-phospho-D-ribosyl)-4-imidazolecarboxamide + L-Glutamine <=> D-erythro-1-(Imidazol-4-yl)glycerol 3-phosphate + 1-(5'-Phosphoribosyl)-5-amino-4-imidazolecarboxamide + L-Glutamate (R04558, EC 4.3.2.10). Catalysed by imidazole glycerol-phosphate synthase subunit HisF: hisF (NMP03_08940); imidazole glycerol-phosphate synthase subunit HisH: hisH (NMP03_08930).
(6) D-erythro-1-(Imidazol-4-yl)glycerol 3-phosphate => 3-(Imidazol-4-yl)-2-oxopropyl phosphate. D-erythro-1-(Imidazol-4-yl)glycerol 3-phosphate <=> 3-(Imidazol-4-yl)-2-oxopropyl phosphate + H2O (R03457, EC 4.2.1.19). Catalysed by imidazoleglycerol-phosphate dehydratase: hisB (NMP03_08920).
(7) 3-(Imidazol-4-yl)-2-oxopropyl phosphate => L-Histidinol phosphate. L-Histidinol phosphate + 2-Oxoglutarate <=> 3-(Imidazol-4-yl)-2-oxopropyl phosphate + L-Glutamate (R03243, EC 2.6.1.9). Catalysed by histidinol-phosphate aminotransferase: hisC (NMP03_13635).
(8) L-Histidinol phosphate => L-Histidinol. L-Histidinol phosphate + H2O <=> L-Histidinol + Orthophosphate (R03013, EC 3.1.3.15). Catalysed by histidinol-phosphatase: NMP03_15800.
(9) L-Histidinol => L-Histidinal. L-Histidinol + NAD+ <=> L-Histidinal + NADH + H+ (R03012, EC 1.1.1.23). Catalysed by histidinol dehydrogenase: hisD (NMP03_11020).
(10) L-Histidinal => L-Histidine. L-Histidinal + H2O + NAD+ <=> L-Histidine + NADH + H+ (R01163, EC 1.1.1.23). Catalysed by histidinol dehydrogenase: hisD.

[Phenylalanine biosynthesis, chorismate => phenylpyruvate => phenylalanine (module M00024, partly present)]
(1) Chorismate <=> Prephenate (R01715, EC 5.4.99.5). Catalysed by chorismate mutase: NMP03_12980.
(2) Prephenate => Phenylpyruvate. Prephenate <=> Phenylpyruvate + H2O + CO2 (R01373, EC 4.2.1.51). Catalysed by prephenate dehydratase: NMP03_11455.
(3) Phenylpyruvate => L-Phenylalanine. L-Phenylalanine + 2-Oxoglutarate <=> Phenylpyruvate + L-Glutamate (R00694, EC 2.6.1.1, 2.6.1.9). Catalysed by aspartate aminotransferase: NMP03_12295; histidinol-phosphate aminotransferase: hisC.

[Isoleucine biosynthesis, pyruvate => 2-oxobutanoate (module M00535, partly present)]
(1) Pyruvate => (R)-2-Methylmalate. Reaction R07399. No gene is listed for this step.
(2) (R)-2-Methylmalate => 2-Methylmaleate. (R)-2-Methylmalate <=> 2-Methylmaleate + H2O (R03896, EC 4.2.1.35). Catalysed by 3-isopropylmalate/(R)-2-methylmalate dehydratase large subunit: leuC (NMP03_06665); 3-isopropylmalate/(R)-2-methylmalate dehydratase small subunit: leuD (NMP03_06650).
(3) 2-Methylmaleate => D-erythro-3-Methylmalate. 2-Methylmaleate + H2O <=> D-erythro-3-Methylmalate (R03898, EC 4.2.1.35). Catalysed by 3-isopropylmalate/(R)-2-methylmalate dehydratase large subunit: leuC; 3-isopropylmalate/(R)-2-methylmalate dehydratase small subunit: leuD.
(4) D-erythro-3-Methylmalate => 2-Oxobutanoate. 2-Oxobutanoate + CO2 + NADH + H+ <=> D-erythro-3-Methylmalate + NAD+ (R00994, EC 1.1.1.85). Catalysed by 3-isopropylmalate dehydrogenase: leuB (NMP03_00810).

[Further reactions]
* L-Threonine => 2-Oxobutanoate. L-Threonine <=> 2-Oxobutanoate + Ammonia (R00996, EC 4.3.1.19). Catalysed by threonine dehydratase: NMP03_03165, NMP03_08050.
* L-Methionine => S-Adenosyl-L-methionine. Orthophosphate + Diphosphate + S-Adenosyl-L-methionine <=> ATP + L-Methionine + H2O (R00177, EC 2.5.1.6). Catalysed by S-adenosylmethionine synthetase: metK (NMP03_13530).
* D-Fructose 1,6-bisphosphate <=> D-Glyceraldehyde 3-phosphate. D-Fructose 1,6-bisphosphate <=> Glycerone phosphate + D-Glyceraldehyde 3-phosphate (R01068, EC 4.1.2.13). Catalysed by fructose-bisphosphate aldolase, class I: NMP03_03390.
* Prephenate => 3-(4-Hydroxyphenyl)pyruvate. Prephenate + NAD+ <=> 3-(4-Hydroxyphenyl)pyruvate + CO2 + NADH + H+ (R01728, EC 1.3.1.12). Catalysed by cyclohexadieny/prephenate dehydrogenase: NMP03_13640.
* 3-(4-Hydroxyphenyl)pyruvate => L-Tyrosine. L-Tyrosine + 2-Oxoglutarate <=> 3-(4-Hydroxyphenyl)pyruvate + L-Glutamate (R00734, EC 2.6.1.1, 2.6.1.9). Catalysed by aspartate aminotransferase: NMP03_12295; histidinol-phosphate aminotransferase: hisC.
* L-Arogenate => L-Tyrosine. L-Arogenate + NAD+ <=> L-Tyrosine + CO2 + NADH + H+ (R00732, EC 1.3.1.43). Catalysed by cyclohexadieny/prephenate dehydrogenase: NMP03_13640.
* L-Arogenate => L-Phenylalanine. L-Arogenate <=> L-Phenylalanine + H2O + CO2 (R00691, EC 4.2.1.51). Catalysed by prephenate dehydratase: NMP03_11455.
* D-Ribose 5-phosphate => 5-Phospho-alpha-D-ribose 1-diphosphate. ATP + D-Ribose 5-phosphate <=> AMP + 5-Phospho-alpha-D-ribose 1-diphosphate (R01049, EC 2.7.6.1). Catalysed by ribose-phosphate pyrophosphokinase: NMP03_12640.
* 3-Methyl-2-oxobutanoic acid => alpha-Isopropylmalate. alpha-Isopropylmalate + CoA <=> Acetyl-CoA + 3-Methyl-2-oxobutanoic acid + H2O (R01213, EC 2.3.3.13). Catalysed by 2-isopropylmalate synthase: leuA (NMP03_06060).
* alpha-Isopropylmalate => (2R,3S)-3-Isopropylmalate. (2R,3S)-3-Isopropylmalate <=> alpha-Isopropylmalate (R10170, EC 4.2.1.33). Catalysed by 3-isopropylmalate/(R)-2-methylmalate dehydratase large subunit: leuC; 3-isopropylmalate/(R)-2-methylmalate dehydratase small subunit: leuD.
* (2R,3S)-3-Isopropylmalate => 4-Methyl-2-oxopentanoate. (2R,3S)-3-Isopropylmalate + NAD+ <=> 4-Methyl-2-oxopentanoate + CO2 + NADH + H+ (R10052, EC 1.1.1.85). Catalysed by 3-isopropylmalate dehydrogenase: leuB.
* L-Aspartate <=> Oxaloacetate. L-Aspartate + 2-Oxoglutarate <=> Oxaloacetate + L-Glutamate (R00355, EC 2.6.1.1). Catalysed by aspartate aminotransferase: NMP03_12295.
* L-Aspartate => L-Asparagine. ATP + L-Aspartate + L-Glutamine + H2O <=> AMP + Diphosphate + L-Asparagine + L-Glutamate (R00578, EC 6.3.5.4). Catalysed by asparagine synthase (glutamine-hydrolysing): NMP03_03140, asnB (NMP03_15045).
* L-Glutamate => L-Glutamine. ATP + L-Glutamate + Ammonia <=> ADP + Orthophosphate + L-Glutamine (R00253, EC 6.3.1.2). Catalysed by glutamine synthetase: glnA (NMP03_09485).
* L-Glutamine => L-Glutamate. 2 L-Glutamate + NADP+ <=> L-Glutamine + 2-Oxoglutarate + NADPH + H+ (R00114, EC 1.4.1.13). Catalysed by glutamate synthase (NADPH) large chain: gltB (NMP03_15760); glutamate synthase (NADPH) small chain: NMP03_15745.
* L-Threonine <=> Glycine. L-Threonine <=> Glycine + Acetaldehyde (R00751, EC 4.1.2.48). Catalysed by threonine aldolase: NMP03_10220.
* Glycine <=> L-Serine. 5,10-Methylenetetrahydrofolate + Glycine + H2O <=> Tetrahydrofolate + L-Serine (R00945, EC 2.1.2.1). Catalysed by glycine hydroxymethyltransferase: NMP03_13270.
* L-Serine => Pyruvate. L-Serine <=> Pyruvate + Ammonia (R00220, EC 4.3.1.19). Catalysed by threonine dehydratase: NMP03_03165, NMP03_08050.
* (S)-1-Pyrroline-5-carboxylate => L-Proline. L-Proline + NAD+ <=> (S)-1-Pyrroline-5-carboxylate + NADH + H+ (R01248, EC 1.5.1.2). Catalysed by pyrroline-5-carboxylate reductase: NMP03_07160.
* O-Phospho-L-serine => L-Cysteine. O-Phospho-L-serine + Hydrogen sulfide <=> L-Cysteine + Orthophosphate (R07274, EC 2.5.1.47). Catalysed by cysteine synthase: NMP03_00620, cysK.
* L-Phenylalanine => L-Tyrosine. Tetrahydrobiopterin + L-Phenylalanine + Oxygen <=> Dihydrobiopterin + L-Tyrosine + H2O (R01795, EC 1.14.16.1). Catalysed by phenylalanine-4-hydroxylase: phhA (NMP03_16065).
* L-Histidinol => L-Histidine. L-Histidinol + 2 NAD+ + H2O <=> L-Histidine + 2 NADH + 2 H+ (R01158, EC 1.1.1.23). Catalysed by histidinol dehydrogenase: hisD.
* L-Leucine <=> 4-Methyl-2-oxopentanoate. L-Leucine + 2-Oxoglutarate <=> 4-Methyl-2-oxopentanoate + L-Glutamate (R01090, EC 2.6.1.42). Catalysed by branched-chain amino acid aminotransferase: NMP03_07175.

[Modules complete in this genome]
* Valine/isoleucine biosynthesis, pyruvate => valine / 2-oxobutanoate => isoleucine (M00019)
* Serine biosynthesis, glycerate-3P => serine (M00020)
* Cysteine biosynthesis, serine => cysteine (M00021)
* Shikimate pathway, phosphoenolpyruvate + erythrose-4P => chorismate (M00022)
* Tryptophan biosynthesis, chorismate => tryptophan (M00023)
* Ornithine biosynthesis, glutamate => ornithine (M00028)
* Citrate cycle, first carbon oxidation, oxaloacetate => 2-oxoglutarate (M00010)
* Glycolysis, core module involving three-carbon compounds (M00002)
* PRPP biosynthesis, ribose-5P => PRPP (M00005)
* Pentose phosphate pathway, non-oxidative phase, fructose-6P => ribose-5P (M00007)
* Proline biosynthesis, glutamate => proline (M00015)
* Threonine biosynthesis, aspartate => homoserine => threonine (M00018)
* Isoleucine biosynthesis, threonine => 2-oxobutanoate => isoleucine (M00570)
* Leucine biosynthesis, 2-oxoisovalerate => 2-oxoisocaproate (M00432)
* Arginine biosynthesis, ornithine => arginine (M00844)
